GCA_030296915.1 (dienerlab/2026_strain_course): cis-vaccenate biosynthesis
Organism: an organism or community that the file does not name
71 reactions and 7 genes.

reaction | equation | compartment | EC | gene rule | PMID
rxn05324_c0: Dodecanoyl-[acyl-carrier protein]:malonyl-CoA C-acyltransferase(decarboxylating, oxoacyl- and enoyl-reducing) | H+ + NADH + (2E)-Dodecenoyl-[acp] => NAD + Dodecanoyl-ACP | cytosol | 1.3.1.9 | AP028031_1_1612 or AP028031_1_379 | -
rxn05345_c0: dodecanoyl-[acyl-carrier-protein]:malonyl-[acyl-carrier-protein] C-acyltransferase (decarboxylating) | H+ + Dodecanoyl-ACP + Malonyl-acyl-carrierprotein- => CO2 + 3-oxotetradecanoyl-acp + ACP | cytosol | 2.3.1.179, 2.3.1.41 | AP028031_1_2393 or AP028031_1_2394 or AP028031_1_379 or AP028031_1_973 | -
rxn05342_c0: (3R)-3-Hydroxytetradecanoyl-[acyl-carrier-protein]:NADP+ oxidoreductase | NADP + HMA <=> H+ + NADPH + 3-oxotetradecanoyl-acp | cytosol | 1.1.1.100 | AP028031_1_2394 or AP028031_1_379 | -
rxn06556_c0: Dodecanoyl-[acyl-carrier-protein] hydrolase | H2O + Dodecanoyl-ACP => H+ + ACP + ddca | cytosol | 3.1.2.21 | AP028031_1_1255 or AP028031_1_2258 | -
rxn05329_c0: (3R)-3-Hydroxybutanoyl-[acyl-carrier-protein] hydro-lyase | (R)-3-Hydroxybutanoyl-[acyl-carrier protein] => H2O + But-2-enoyl-[acyl-carrier protein] | cytosol | 4.2.1.59 | - | -
rxn05322_c0: Butyryl-[acyl-carrier protein]:malonyl-CoA C-acyltransferase(decarboxylating, oxoacyl- and enoyl-reducing) | H+ + NADH + But-2-enoyl-[acyl-carrier protein] => NAD + Butyryl-ACP | cytosol | 1.3.1.9 | AP028031_1_1612 or AP028031_1_379 | -
rxn05346_c0: butyryl-[acyl-carrier protein]:malonyl-[acyl-carrier-protein] C-acyltransferase (decarboxylating) | H+ + Butyryl-ACP + Malonyl-acyl-carrierprotein- => CO2 + 3-Oxohexanoyl-[acp] + ACP | cytosol | 2.3.1.179, 2.3.1.41 | AP028031_1_2393 or AP028031_1_2394 or AP028031_1_379 or AP028031_1_973 | -
rxn05337_c0: (3R)-3-Hydroxyhexanoyl-[acyl-carrier-protein]:NADP+ oxidoreductase | NADP + D-3-Hydroxyhexanoyl-[acp] <=> H+ + NADPH + 3-Oxohexanoyl-[acp] | cytosol | 1.1.1.100 | AP028031_1_2394 or AP028031_1_379 | -
rxn07981_c0: 3-hydroxyacyl-[acyl-carrier-protein] dehydratase (n-C4:0) | (R)-3-Hydroxyacyl-[acyl-carrier protein] <=> H2O + But-2-enoyl-[acyl-carrier protein] | cytosol | 4.2.1.59 | - | -
rxn05330_c0: (3R)-3-Hydroxybutanoyl-[acyl-carrier-protein] hydro-lyase | D-3-Hydroxyhexanoyl-[acp] <=> H2O + (2E)-Hexenoyl-[acp] | cytosol | 2.3.1.85, 2.3.1.86 | AP028031_1_2394 or AP028031_1_379 | -
rxn05326_c0: Hexanoyl-[acyl-carrier protein]:malonyl-CoA C-acyltransferase(decarboxylating, oxoacyl- and enoyl-reducing) | H+ + NADH + (2E)-Hexenoyl-[acp] => NAD + Hexanoyl-ACP | cytosol | 1.3.1.9 | AP028031_1_1612 or AP028031_1_379 | -
rxn05350_c0: hexanoyl-[acyl-carrier protein]:malonyl-[acyl-carrier-protein] C-acyltransferase (decarboxylating) | H+ + Hexanoyl-ACP + Malonyl-acyl-carrierprotein- => CO2 + 3-oxooctanoyl-acp + ACP | cytosol | 2.3.1.179, 2.3.1.41 | AP028031_1_2393 or AP028031_1_2394 or AP028031_1_379 or AP028031_1_973 | -
rxn05341_c0: (3R)-3-Hydroxyoctanoyl-[acyl-carrier-protein]:NADP+ oxidoreductase | NADP + (R)-3-Hydroxyoctanoyl-[acyl-carrier protein] <=> H+ + NADPH + 3-oxooctanoyl-acp | cytosol | 1.1.1.100 | AP028031_1_2394 or AP028031_1_379 | -
rxn05332_c0: (3R)-3-Hydroxypalmitoyl-[acyl-carrier-protein] hydro-lyase | R-3-hydroxypalmitoyl-acyl-carrierprotein- <=> H2O + (2E)-Hexadecenoyl-[acp] | cytosol | 2.3.1.85, 2.3.1.86 | AP028031_1_2394 or AP028031_1_379 | -
rxn05328_c0: Hexadecanoyl-[acyl-carrier protein]:malonyl-CoA C-acyltransferase(decarboxylating, oxoacyl- and enoyl-reducing) | H+ + NADH + (2E)-Hexadecenoyl-[acp] => NAD + hexadecanoyl-acp | cytosol | 1.3.1.9 | AP028031_1_1612 or AP028031_1_379 | -
rxn08392_c0: trans hexadecenoyl-[acp] reductase | H+ + NADH + (2E)-Hexadecenoyl-[acp] => NAD + Palmitoyl-ACP | cytosol | 1.3.1.9 | AP028031_1_1612 | -
rxn05334_c0: (3R)-3-Hydroxybutanoyl-[acyl-carrier-protein] hydro-lyase | (R)-3-Hydroxyoctanoyl-[acyl-carrier protein] => H2O + (2E)-Octenoyl-[acp] | cytosol | 2.3.1.85, 2.3.1.86 | AP028031_1_2394 or AP028031_1_379 | -
rxn05325_c0: Octanoyl-[acyl-carrier protein]:malonyl-CoA C-acyltransferase(decarboxylating, oxoacyl- and enoyl-reducing) | H+ + NADH + (2E)-Octenoyl-[acp] => NAD + Octanoyl-ACP | cytosol | 1.3.1.9 | AP028031_1_1612 or AP028031_1_379 | -
rxn05343_c0: Octanoyl-[acyl-carrier protein]:malonyl-[acyl-carrier-protein] C-acyltransferase (decarboxylating) | H+ + Octanoyl-ACP + Malonyl-acyl-carrierprotein- => CO2 + 3-oxodecanoyl-acp + ACP | cytosol | 2.3.1.179, 2.3.1.41 | AP028031_1_2393 or AP028031_1_2394 or AP028031_1_379 or AP028031_1_973 | -
rxn05338_c0: (3R)-3-Hydroxydecanoyl-[acyl-carrier-protein]:NADP+ oxidoreductase | H+ + NADPH + 3-oxodecanoyl-acp => NADP + (R)-3-Hydroxydecanoyl-[acyl-carrier protein] | cytosol | 1.1.1.100 | AP028031_1_2394 or AP028031_1_379 | -
rxn05333_c0: (3R)-3-Hydroxybutanoyl-[acyl-carrier-protein] hydro-lyase | (R)-3-Hydroxydecanoyl-[acyl-carrier protein] <=> H2O + (2E)-Decenoyl-[acp] | cytosol | 2.3.1.85, 2.3.1.86 | AP028031_1_2394 or AP028031_1_379 | -
rxn05327_c0: Decanoyl-[acyl-carrier protein]:malonyl-CoA C-acyltransferase(decarboxylating, oxoacyl- and enoyl-reducing) | H+ + NADH + (2E)-Decenoyl-[acp] => NAD + Decanoyl-ACP | cytosol | 1.3.1.9 | AP028031_1_1612 or AP028031_1_379 | -
rxn05348_c0: Decanoyl-[acyl-carrier protein]:malonyl-[acyl-carrier-protein] C-acyltransferase (decarboxylating) | H+ + Decanoyl-ACP + Malonyl-acyl-carrierprotein- => CO2 + 3-oxododecanoyl-acp + ACP | cytosol | 2.3.1.179, 2.3.1.41 | AP028031_1_2393 or AP028031_1_2394 or AP028031_1_379 or AP028031_1_973 | -
rxn05340_c0: (3R)-3-Hydroxydodecanoyl-[acyl-carrier-protein]:NADP+ oxidoreductase | NADP + D-3-Hydroxydodecanoyl-[acp] <=> H+ + NADPH + 3-oxododecanoyl-acp | cytosol | 1.1.1.100 | AP028031_1_2394 or AP028031_1_379 | -
rxn08433_c0: fatty-acyl-ACP hydrolase | H2O + Decanoyl-ACP => H+ + ACP + Decanoate | cytosol | 3.1.2.14 | - | -
rxn08438_c0: fatty-acyl-ACP hydrolase | H2O + Octanoyl-ACP => H+ + ACP + octanoate | cytosol | 3.1.2.14 | - | -
rxn05335_c0: (3R)-3-Hydroxypalmitoyl-[acyl-carrier-protein] hydro-lyase | HMA <=> H2O + (2E)-Tetradecenoyl-[acp] | cytosol | 2.3.1.85, 2.3.1.86 | AP028031_1_2394 or AP028031_1_379 | -
rxn05323_c0: Tetradecanoyl-[acyl-carrier protein]:malonyl-CoA C-acyltransferase(decarboxylating, oxoacyl- and enoyl-reducing) | H+ + NADH + (2E)-Tetradecenoyl-[acp] => NAD + Myristoyl-ACP | cytosol | 1.3.1.9 | AP028031_1_1612 or AP028031_1_379 | -
rxn05344_c0: Tetradecanoyl-[acyl-carrier protein]:malonyl-[acyl-carrier-protein] C-acyltransferase (decarboxylating) | H+ + Myristoyl-ACP + Malonyl-acyl-carrierprotein- => CO2 + 3-oxohexadecanoyl-acp + ACP | cytosol | 2.3.1.179, 2.3.1.41 | AP028031_1_2393 or AP028031_1_2394 or AP028031_1_379 or AP028031_1_973 | -
rxn05336_c0: (3R)-3-Hydroxypalmitoyl-[acyl-carrier-protein]:NADP+ oxidoreductase | NADP + R-3-hydroxypalmitoyl-acyl-carrierprotein- <=> H+ + NADPH + 3-oxohexadecanoyl-acp | cytosol | 1.1.1.100 | AP028031_1_2394 or AP028031_1_379 | -
rxn08434_c0: fatty-acyl-ACP hydrolase | H2O + Myristoyl-ACP => H+ + ACP + Myristic acid | cytosol | 3.1.2.14 | - | -
rxn05339_c0: (3R)-3-Hydroxybutanoyl-[acyl-carrier protein]:NADP+ oxidoreductase | NADP + (R)-3-Hydroxybutanoyl-[acyl-carrier protein] <=> H+ + NADPH + Acetoacetyl-ACP | cytosol | 1.1.1.100 | AP028031_1_2394 or AP028031_1_379 | -
rxn05347_c0: Acyl-[acyl-carrier-protein]:malonyl-[acyl-carrier-protein] C-acyltransferase (decarboxylating) | H+ + Malonyl-acyl-carrierprotein- + Acetyl-ACP => CO2 + Acetoacetyl-ACP + ACP | cytosol | 2.3.1.179, 2.3.1.41 | AP028031_1_2393 or AP028031_1_2394 or AP028031_1_379 or AP028031_1_973 | -
rxn05360_c0: 4-methyl-3-oxo-hexanoyl-ACP:NADP+ oxidoreductase | H+ + NADPH + 4-methyl-3-oxo-hexanoyl-ACP <=> NADP + 4-methyl-3-hydroxy-hexanoyl-ACP | cytosol | 1.1.1.100 | AP028031_1_2394 | -
rxn05364_c0: 6-methyl-3-oxo-octanoyl-ACP:NADP+ oxidoreductase | H+ + NADPH + 6-methyl-3-oxo-octanoyl-ACP <=> NADP + 6-methyl-3-hydroxy-octanoyl-ACP | cytosol | 1.1.1.100 | AP028031_1_2394 | -
rxn05368_c0: 8-methyl-3-oxo-decanoyl-ACP:NADP+ oxidoreductase | H+ + NADPH + 8-methyl-3-oxo-decanoyl-ACP <=> NADP + 8-methyl-3-hydroxy-decanoyl-ACP | cytosol | 1.1.1.100 | AP028031_1_2394 | -
rxn05372_c0: 10-methyl-3-oxo-dodecanoyl-ACP:NADP+ oxidoreductase | H+ + NADPH + 10-methyl-3-oxo-dodecanoyl-ACP <=> NADP + 10-methyl-3-hydroxy-dodecanoyl-ACP | cytosol | 1.1.1.100 | AP028031_1_2394 | -
rxn05376_c0: 12-methyl-3-oxo-tetra-decanoyl-ACP:NADP+ oxidoreductase | H+ + NADPH + 12-methyl-3-oxo-tetra-decanoyl-ACP <=> NADP + 12-methyl-3-hydroxy-tetra-decanoyl-ACP | cytosol | 1.1.1.100 | AP028031_1_2394 | -
rxn05380_c0: 14-methyl-3-oxo-hexa-decanoyl-ACP:NADP+ oxidoreductase | H+ + NADPH + 14-methyl-3-oxo-hexa-decanoyl-ACP <=> NADP + 14-methyl-3-hydroxy-hexa-decanoyl-ACP | cytosol | 1.1.1.100 | AP028031_1_2394 | -
rxn05385_c0: 5-methyl-3-oxo-hexanoyl-ACP:NADP+ oxidoreductase | H+ + NADPH + 5-methyl-3-oxo-hexanoyl-ACP <=> NADP + 5-methyl-3-hydroxy-hexanoyl-ACP | cytosol | 1.1.1.100 | AP028031_1_2394 | -
rxn05389_c0: 7-methyl-3-oxo-octanoyl-ACP:NADP+ oxidoreductase | H+ + NADPH + 7-methyl-3-oxo-octanoyl-ACP <=> NADP + 7-methyl-3-hydroxy-octanoyl-ACP | cytosol | 1.1.1.100 | AP028031_1_2394 | -
rxn05393_c0: 9-methyl-3-oxo-decanoyl-ACP:NADP+ oxidoreductase | H+ + NADPH + 9-methyl-3-oxo-decanoyl-ACP <=> NADP + 9-methyl-3-hydroxy-decanoyl-ACP | cytosol | 1.1.1.100 | AP028031_1_2394 | -
rxn05397_c0: 11-methyl-3-oxo-dodecanoyl-ACP:NADP+ oxidoreductase | H+ + NADPH + 11-methyl-3-oxo-dodecanoyl-ACP <=> NADP + 11-methyl-3-hydroxy-dodecanoyl-ACP | cytosol | 1.1.1.100 | AP028031_1_2394 | -
rxn05401_c0: 13-methyl-3-oxo-tetra-decanoyl-ACP:NADP+ oxidoreductase | H+ + NADPH + 13-methyl-3-oxo-tetra-decanoyl-ACP <=> NADP + 13-methyl-3-hydroxy-tetra-decanoyl-ACP | cytosol | 1.1.1.100 | AP028031_1_2394 | -
rxn05405_c0: 15-methyl-3-oxo-hexa-decanoyl-ACP:NADP+ oxidoreductase | H+ + NADPH + 15-methyl-3-oxo-hexa-decanoyl-ACP <=> NADP + 15-methyl-3-hydroxy-hexa-decanoyl-ACP | cytosol | 1.1.1.100 | AP028031_1_2394 | -
rxn05410_c0: 4-methyl-3-oxo-pentanoyl-ACP:NADP+ oxidoreductase | H+ + NADPH + 4-methyl-3-oxo-pentanoyl-ACP <=> NADP + 4-methyl-3-hydroxy-pentanoyl-ACP | cytosol | 1.1.1.100 | AP028031_1_2394 | -
rxn05414_c0: 6-methyl-3-oxo-heptanoyl-ACP:NADP+ oxidoreductase | H+ + NADPH + 6-methyl-3-oxo-heptanoyl-ACP <=> NADP + 6-methyl-3-hydroxy-heptanoyl-ACP | cytosol | 1.1.1.100 | AP028031_1_2394 | -
rxn05418_c0: 8-methyl-3-oxo-nonanoyl-ACP:NADP+ oxidoreductase | H+ + NADPH + 8-methyl-3-oxo-nonanoyl-ACP <=> NADP + 8-methyl-3-hydroxy-nonanoyl-ACP | cytosol | 1.1.1.100 | AP028031_1_2394 | -
rxn05422_c0: 10-methyl-3-oxo-undecanoyl-ACP:NADP+ oxidoreductase | H+ + NADPH + 10-methyl-3-oxo-undecanoyl-ACP <=> NADP + 10-methyl-3-hydroxy-undecanoyl-ACP | cytosol | 1.1.1.100 | AP028031_1_2394 | -
rxn05426_c0: 12-methyl-3-oxo-tridecanoyl-ACP:NADP+ oxidoreductase | H+ + NADPH + 12-methyl-3-oxo-tridecanoyl-ACP <=> NADP + 12-methyl-3-hydroxy-tridecanoyl-ACP | cytosol | 1.1.1.100 | AP028031_1_2394 | -
rxn05430_c0: 14-methyl-3-oxo-pentadecanoyl-ACP:NADP+ oxidoreductase | H+ + NADPH + 14-methyl-3-oxo-pentadecanoyl-ACP <=> NADP + 14-methyl-3-hydroxy-pentadecanoyl-ACP | cytosol | 1.1.1.100 | AP028031_1_2394 | -
rxn05461_c0: 3-Hydroxyoctodecanoyl-ACP:NADP+ oxidoreductase | H+ + NADPH + 3-Oxooctodecanoyl-ACP <=> NADP + 3-Hydroxyoctodecanoyl-ACP | cytosol | 1.1.1.100 | AP028031_1_2394 | -
rxn05994_c0: acyl-[acyl-carrier-protein]:NAD+ oxidoreductase | H+ + NADH + trans-2,3-Dehydroacyl-[acyl-carrier protein] => NAD + Acyl-[acyl-carrier protein] | cytosol | 1.3.1.9 | AP028031_1_1612 | -
rxn06698_c0: (3R)-3-Hydroxypalmitoyl-[acyl-carrier protein] hydro-lyase | R-3-hydroxypalmitoyl-acyl-carrierprotein- <=> H2O + 2-Hexadecenoyl-[acyl-carrier protein] | cytosol | 4.2.1.59 | - | -
rxn07579_c0: rxn07579 | H+ + NADH + (2E)-Octadecenoyl-[acp] => NAD + Stearoyl-[acyl-carrier protein] | cytosol | 1.3.1.9 | AP028031_1_1612 | -
rxn34724_c0: RXN-9548 | H2O + Stearoyl-[acyl-carrier protein] => H+ + ACP + ocdca | cytosol | 3.1.2.14 | - | -
rxn07987_c0: 3-oxoacyl-[acyl-carrier-protein] reductase (n-C12:1) | H+ + NADPH + 3-oxo-cis-dodec-5-enoyl-[acyl-carrier protein] <=> NADP + (R)-3-hydroxy-cis-dodec-5-enoyl-[acyl-carrier protein] | cytosol | 1.1.1.100 | AP028031_1_2394 | -
rxn07976_c0: 3-hydroxyacyl-[acyl-carrier-protein] dehydratase (n-C12:1) | (R)-3-hydroxy-cis-dodec-5-enoyl-[acyl-carrier protein] => H2O + trans-3-cis-5-dodecenoyl-[acyl-carrier protein] | cytosol | 4.2.1.59 | - | -
rxn08386_c0: enoyl-[acyl-carrier-protein] reductase (NADH) (n-C12:1) | H+ + NADH + trans-3-cis-5-dodecenoyl-[acyl-carrier protein] <=> NAD + cis-dodec-5-enoyl-[acyl-carrier protein] | cytosol | 1.3.1.9 | AP028031_1_1612 | -
rxn07989_c0: 3-oxoacyl-[acyl-carrier-protein] reductase (n-C14:1) | H+ + NADPH + 3-oxo-cis-myristol-7-eoyl-[acyl-carrier protein] <=> NADP + (R)-3-hydroxy-cis-myristol-7-eoyl-[acyl-carrier protein] | cytosol | 1.1.1.100 | AP028031_1_2394 | -
rxn07977_c0: 3-hydroxyacyl-[acyl-carrier-protein] dehydratase (n-C14:1) | (R)-3-hydroxy-cis-myristol-7-eoyl-[acyl-carrier protein] => H2O + trans-3-cis-7-myristoleoyl-[acyl-carrier protein] | cytosol | 4.2.1.59 | - | -
rxn08390_c0: enoyl-[acyl-carrier-protein] reductase (NADH) (n-C14:1) | H+ + NADH + trans-3-cis-7-myristoleoyl-[acyl-carrier protein] <=> NAD + Tetradecenoyl-ACP | cytosol | 1.3.1.9 | AP028031_1_1612 | -
rxn07991_c0: 3-oxoacyl-[acyl-carrier-protein] reductase (n-C16:1) | H+ + NADPH + 3-oxo-cis-palm-9-eoyl-[acyl-carrier protein] <=> NADP + (R)-3-hydroxy-cis-palm-9-eoyl-[acyl-carrier protein] | cytosol | 1.1.1.100 | AP028031_1_2394 | -
rxn07978_c0: 3-hydroxyacyl-[acyl-carrier-protein] dehydratase (n-C16:1) | (R)-3-hydroxy-cis-palm-9-eoyl-[acyl-carrier protein] => H2O + trans-3-cis-9-palmitoleoyl-[acyl-carrier protein] | cytosol | 4.2.1.59 | - | -
rxn08394_c0: enoyl-[acyl-carrier-protein] reductase (NADH) (n-C16:1) | H+ + NADH + trans-3-cis-9-palmitoleoyl-[acyl-carrier protein] <=> NAD + Hexadecenoyl-ACP | cytosol | 1.3.1.9 | AP028031_1_1612 | -
rxn07992_c0: 3-oxoacyl-[acyl-carrier-protein] reductase (n-C18:0) | H+ + NADPH + 3-Oxooctadecanoyl-[acyl-carrier protein] <=> NADP + R-3-Hydroxyoctadecanoyl-acyl-carrierprotein- | cytosol | 1.1.1.100 | AP028031_1_2394 | -
rxn07979_c0: 3-hydroxyacyl-[acyl-carrier-protein] dehydratase (n-C18:0) | R-3-Hydroxyoctadecanoyl-acyl-carrierprotein- => H2O + trans-octadec-2-enoyl-[acyl-carrier protein] | cytosol | 4.2.1.59 | - | -
rxn07993_c0: 3-oxoacyl-[acyl-carrier-protein] reductase (n-C18:1) | H+ + NADPH + 3-oxo-cis-vacc-11-enoyl-[acyl-carrier protein] <=> NADP + (R)-3-hydroxy-cis-vacc-11-enoyl-[acyl-carrier protein] | cytosol | 1.1.1.100 | AP028031_1_2394 | -
rxn07980_c0: 3-hydroxyacyl-[acyl-carrier-protein] dehydratase (n-C18:1) | (R)-3-hydroxy-cis-vacc-11-enoyl-[acyl-carrier protein] => H2O + trans-3-cis-11-vacceoyl-[acyl-carrier protein] | cytosol | 4.2.1.59 | - | -
rxn08398_c0: enoyl-[acyl-carrier-protein] reductase (NADH) (n-C18:1) | H+ + NADH + trans-3-cis-11-vacceoyl-[acyl-carrier protein] <=> NAD + Octadecenoyl-ACP | cytosol | 1.3.1.9 | AP028031_1_1612 | -
rxn09456_c0: fatty-acyl-ACP hydrolase | H2O + Octadecanoyl-ACP => H+ + ACP + ocdca | cytosol | 3.1.2.14 | - | -

Genes: AP028031_1_1612, AP028031_1_379, AP028031_1_2394, AP028031_1_2393, AP028031_1_973, AP028031_1_1255, AP028031_1_2258